One subsystem of Path2Models BMID000000142262, a genome-scale metabolic model of Dehalococcoides mccartyi DCMB5: 8 reactions and 4 genes.
The model assigns no subsystems; reactions are grouped by the KEGG pathway of their KEGG reaction, so a group may be only a fragment of its pathway. Arrows are two-way because the pipeline did not curate directions.

1. Biotinyl-5'-AMP:apo-[carboxylase] ligase (AMP-forming), EC 6.3.4.10, 6.3.4.11, 6.3.4.15, 6.3.4.9
   H(+) + AMP + Holo-[carboxylase] ⇌ biotinyl-5'-AMP + Apo-[carboxylase]  (intracellular)
   Genes: dcmb_816
   KEGG R05145

2. biotin:CoA ligase (AMP-forming), EC 6.2.1.11, 6.3.4.10, 6.3.4.11, 6.3.4.15, 6.3.4.9
   H(+) + ATP + biotin ⇌ diphosphate(3-) + biotinyl-5'-AMP  (intracellular)
   Genes: dcmb_816
   KEGG R01074

3. 3-hydroxyglutaryl-[acp]-methyl-ester:NADP+ oxidoreductase, EC 1.1.1.100
   H(+) + NADPH + 3-Ketoglutaryl-[acp] methyl ester ⇌ NADP(+) + 3-Hydroxyglutaryl-[acp] methyl ester  (intracellular)
   Genes: dcmb_1136
   KEGG R10116

4. glutaryl-[acp]-methyl-ester:NADP+ oxidoreductase, EC 1.3.1.10
   H(+) + NADPH + Enoylglutaryl-[acp] methyl ester ⇌ NADP(+) + Glutaryl-[acp] methyl ester  (intracellular)
   Genes: dcmb_1131
   KEGG R10118

5. glutaryl-[acp]-methyl-ester:malonyl-[acyl-carrier protein] C-acyltransferase (decarboxylating), EC 2.3.1.179, 2.3.1.41
   CO(2) + holo-[acyl-carrier protein] + 3-Ketopimeloyl-[acp] methyl ester ⇌ carboxyacetyl-[acyl-carrier protein] + Glutaryl-[acp] methyl ester  (intracellular)
   Genes: dcmb_898
   KEGG R10119

6. malonyl-[acyl-carrier protein]-methyl-ester:malonyl-[acyl-carrier protein] C-acyltransferase, EC 2.3.1.179, 2.3.1.41
   CO(2) + holo-[acyl-carrier protein] + 3-Ketoglutaryl-[acp] methyl ester ⇌ carboxyacetyl-[acyl-carrier protein] + Malonyl-[acp] methyl ester  (intracellular)
   Genes: dcmb_898
   KEGG R10115

7. 3-hydroxypimeloyl-[acp]-methyl-ester:NADP+ oxidoreductase, EC 1.1.1.100
   H(+) + NADPH + 3-Ketopimeloyl-[acp] methyl ester ⇌ NADP(+) + 3-Hydroxypimeloyl-[acp] methyl ester  (intracellular)
   Genes: dcmb_1136
   KEGG R10120

8. pimelyl-[acyl-carrier protein]-methyl-ester:NADP+ oxidoreductase, EC 1.3.1.10
   H(+) + NADPH + Enoylpimeloyl-[acp] methyl ester ⇌ Pimelyl-[acyl-carrier protein] methyl ester + NADP(+)  (intracellular)
   Genes: dcmb_1131
   KEGG R10122

Genes: dcmb_816, dcmb_1136, dcmb_1131, dcmb_898

Subsystem: Biotin metabolism